Others in Escherichia coli DEC4D
Subsystem of AGORA2 Escherichia coli DEC4D, a genome-scale metabolic model of Escherichia coli DEC4D, version 2.01. It holds 6 reactions and 8 genes.

1. Carnityl-CoA dehydratse, EC 4.2.1.149
   L-Carnitinyl-CoA ⇌ crotonobetainyl-CoA + H2O  (cytosol)
   Genes: BC60_RS00830 or WP_001310172.1
   MetaNetX MNXR20191

2. 2,3-dihydroxybenzoate adenylate synthase, EC 2.7.7.58
   2,3-Dihydroxybenzoate + ATP + H+ → (2,3-Dihydroxybenzoyl)adenylate + Diphosphate  (cytosol)
   Genes: BC60_RS22125
   MetaNetX MNXR1543

3. Protein arginine iminohydrolase
   L-Arginyl-Protein + H2O + H+ ⇌ Ammonium + Protein L-citrulline  (cytosol)
   Genes: BC60_RS22450

4. NADPH protein-disulfide oxidoreductase
   NADP+ + Protein dithiol ⇌ H+ + NADPH + Protein disulfide  (cytosol)
   Genes: BC60_RS02200
   MetaNetX MNXR7442

5. triphosphoribosyl-dephospho-CoA synthase
   ATP + Dephospho-CoA + H+ ⇌ Adenine + 2-(5-triphosphoribosyl)-3-dephospho-CoA  (cytosol)
   Genes: WP_001295473.1 or BC60_RS10600

6. Peptide-methionine thioredoxin-disulfide S-oxidoreductase
   H2O + Peptide-L-methionine + Oxidized thioredoxin ⇌ Peptide-L-methionine (R)-S-oxide + Reduced thioredoxin  (cytosol)
   Genes: BC60_RS14205
   MetaNetX MNXR85179